filtered-Reactions.tbl (DriesClose/Validation-PaRMMoSaHN): peptidoglycan maturation (meso-diaminopimelate containing)
Organism: an organism or community that the file does not name
5 reactions and 5 genes.

reaction | equation | compartment | EC | gene rule | PMID
rxn08892_c0: murein D,D-carboxypeptidase (murein5p5p) (periplasm) | H2O + two linked disacharide pentapeptide murein units (uncrosslinked, middle of chain) <-> D-Alanine + two linked disacharide pentapeptide and tetrapeptide murein units (uncrosslinked, middle of chain) | cytosol | 3.4.16.4 | EABAIN_01920 or EABAIN_02135 or EABAIN_02565 or EABAIN_04655 or EABAIN_11630 | -
rxn08890_c0: murein D,D-carboxypeptidase (murein5px4p) (periplasm) | D-Alanine + two disacharide linked murein units, tetrapeptide corsslinked tetrapeptide (A2pm->D-ala) (middle of chain) -> H2O + two disacharide linked murein units, pentapeptide crosslinked tetrapeptide (A2pm->D-ala) (middle of chain) | cytosol | 3.4.16.4 | EABAIN_01920 or EABAIN_02135 or EABAIN_02565 or EABAIN_04655 or EABAIN_11630 | -
rxn08891_c0: murein D,D-carboxypeptidase (murein5px4px4p) (periplasm) | D-Alanine + three disacharide linked murein units (tetrapeptide crosslinked tetrapeptide (A2pm->D-ala) & tetrapeptide corsslinked tetrapeptide (A2pm->D-ala)) (middle of chain) -> H2O + three disacharide linked murein units (pentapeptide crosslinked tetrapeptide (A2pm->D-ala) tetrapeptide corsslinked tetrapeptide (A2pm->D-ala)) (middle of chain) | cytosol | 3.4.16.4 | EABAIN_01920 or EABAIN_02135 or EABAIN_02565 or EABAIN_04655 or EABAIN_11630 | -
rxn08893_c0: murein D,D-carboxypeptidase (murein5p4p) (periplasm) | H2O + two linked disacharide pentapeptide and tetrapeptide murein units (uncrosslinked, middle of chain) <-> D-Alanine + two linked disacharide tetrapeptide murein units (uncrosslinked, middle of chain) | cytosol | 3.4.16.4 | EABAIN_01920 or EABAIN_02135 or EABAIN_02565 or EABAIN_04655 or EABAIN_11630 | -
rxn08894_c0: murein D,D-carboxypeptidase (murein5p3p) (periplasm) | H2O + two linked disacharide pentapeptide and tripeptide murein units (uncrosslinked, middle of chain) <-> D-Alanine + two linked disacharide tetrapeptide and tripeptide murein units (uncrosslinked, middle of chain) | cytosol | 3.4.16.4 | EABAIN_01920 or EABAIN_02135 or EABAIN_02565 or EABAIN_04655 or EABAIN_11630 | -

Genes: EABAIN_01920, EABAIN_02135, EABAIN_02565, EABAIN_04655, EABAIN_11630